One subsystem of NT5052 (franciscozorrilla/melanie_screen_GEMs), a genome-scale metabolic model of an organism or community that the file does not name: 3 reactions and 4 genes.
The model file names no subsystems; reactions are grouped by the subsystem or pathway that their identifiers have in BiGG, VMH, KEGG or MetaCyc, so a group may be only a fragment of its pathway.

1. Beta-glucosidase, EC 3.2.1.74
   H2O + Cellobiose => 2 D-Glucose  (cytosol)
   Genes: NZ_JADNLF010000002_1_244 or NZ_JADNLF010000008_1_93

2. Alpha glucosidase, EC 3.2.1.20
   H2O + Maltose => 2 D-Glucose  (cytosol)
   Genes: NZ_JADNLF010000007_1_176

3. Maltose phosphorylase, EC 2.4.1.8
   Maltose + Phosphate => D-Glucose + Beta D Glucose 1 phosphate  (cytosol)
   Genes: NZ_JADNLF010000008_1_56

Subsystem: Starch and sucrose metabolism